Pentose and glucuronate interconversions in an organism or community that the file does not name
Subsystem of Bordetella_SEED_model (SystemsBioinformatics/pub-data), a genome-scale metabolic model of an organism or community that the file does not name. It holds 5 reactions and 5 genes.
The model file names no subsystems; reactions are grouped by the subsystem or pathway that their identifiers have in BiGG, VMH, KEGG or MetaCyc, so a group may be only a fragment of its pathway.

- Xylose ⇌ D-Lyxulose in the cytosol_0. D xylose aldose ketose isomerase (EC 5.3.1.5), encoded by BP3142. PROTEIN_ASSOCIATION:BP3142
- UTP + Glucose-1-phosphate ⇌ PPi + UDP-glucose in the cytosol_0. UTP alpha D glucose 1 phosphate uridylyltransferase (EC 2.7.7.9), encoded by BP3403. PROTEIN_ASSOCIATION:BP3403
- H2O + 2 NAD + UDP-glucose ⇌ 3 H+ + 2 NADH + UDPglucuronate in the cytosol_0. UDP glucose NAD plus 6 oxidoreductase (EC 1.1.1.22), encoded by BP3728. PROTEIN_ASSOCIATION:BP3728
- NAD + 2-keto-3-deoxygluconate ⇌ H+ + NADH + 2,5-Diketo-3-deoxy-D-gluconate in the cytosol_0. 2 Dehydro 3 deoxy D gluconate NAD plus 5 oxidoreductase (EC 1.1.1.125, 1.1.1.127), encoded by BP1923 or BP1923. PROTEIN_ASSOCIATION:(BP1923 or BP1923)
- NADP + L-Lyxitol ⇌ H+ + NADPH + L-Arabinose in the cytosol_0. L Arabitol NADP plus 1 oxidoreductase (EC 1.1.1.21), encoded by BP0900. PROTEIN_ASSOCIATION:BP0900

Genes: BP3728, BP3142, BP3403, BP1923, BP0900